# Cardiolipin Biosynthesis CL(8:0/12:0/19:0/a-25:0) (SMP0227182)

Organism: Homo sapiens
Category: Metabolite Pathway / Metabolic

## Summary
Cardiolipin (CL) is an important component of the inner mitochondrial membrane where it constitutes about 20% of the total lipid composition. It is essential for the optimal function of numerous enzymes that are involved in mitochondrial energy metabolism (Wikipedia). Cardiolipin biosynthesis occurs mainly in the mitochondria, but there also exists an alternative synthesis route for CDP-diacylglycerol that takes place in the endoplasmic reticulum. This second route may supplement this pathway. All membrane-localized enzymes are coloured dark green in the image. First, dihydroxyacetone phosphate (or glycerone phosphate) from glycolysis is used by the cytosolic enzyme glycerol-3-phosphate dehydrogenase [NAD(+)] to synthesize sn-glycerol 3-phosphate. Second, the mitochondrial outer membrane enzyme glycerol-3-phosphate acyltransferase esterifies an acyl-group to the sn-1 position of sn-glycerol 3-phosphate to form 1-acyl-sn-glycerol 3-phosphate (lysophosphatidic acid or LPA). Third, the enzyme 1-acyl-sn-glycerol-3-phosphate acyltransferase converts LPA into phosphatidic acid (PA or 1,2-diacyl-sn-glycerol 3-phosphate) by esterifying an acyl-group to the sn-2 position of the glycerol backbone. PA is then transferred to the inner mitochondrial membrane to continue cardiolipin synthesis. Fourth, magnesium-dependent phosphatidate cytidylyltransferase catalyzes the conversion of PA into CDP-diacylglycerol. Fifth, CDP-diacylglycerol--glycerol-3-phosphate 3-phosphatidyltransferase synthesizes phosphatidylglycerophosphate (PGP). Sixth, phosphatidylglycerophosphatase and protein-tyrosine phosphatase dephosphorylates PGP to form phosphatidylglycerol (PG). Last, cardiolipin synthase catalyzes the synthesis of cardiolipin by transferring a phosphatidyl group from a second CDP-diacylglycerol to PG. It requires a divalent metal cation cofactor.

## References
PMID 16678169, PMID 21173190, PMID 22409430, PMID 16460752, PMID 24549054, PMID 7772607, PMID 14702039, PMID 17974005